A KEGG organism pathway
Organism: Erythrobacter litoralis HTCC2594 (Prokaryotes > Bacteria > Alphaproteobacteria > Erythrobacter)
Derived from the reference map by orthology, which does not show that the pathway is active here.

Reaction sequence 1:
1) Phosphoenolpyruvate + D-Erythrose 4-phosphate => 2-Dehydro-3-deoxy-D-arabino-heptonate 7-phosphate. Phosphoenolpyruvate + D-Erythrose 4-phosphate + H2O <=> 2-Dehydro-3-deoxy-D-arabino-heptonate 7-phosphate + Orthophosphate (R01826, EC 2.5.1.54). Catalysed by 3-deoxy-7-phosphoheptulonate synthase: ELI_08450.
2) 2-Dehydro-3-deoxy-D-arabino-heptonate 7-phosphate => 3-Dehydroquinate. 2-Dehydro-3-deoxy-D-arabino-heptonate 7-phosphate <=> 3-Dehydroquinate + Orthophosphate (R03083, EC 4.2.3.4). Catalysed by 3-dehydroquinate synthase: ELI_04965.
3) 3-Dehydroquinate <=> 3-Dehydroshikimate. 3-Dehydroquinate <=> 3-Dehydroshikimate + H2O (R03084, EC 4.2.1.10). Catalysed by 3-dehydroquinate dehydratase II: ELI_03110.
4) 3-Dehydroshikimate <=> Shikimate. Shikimate + NADP+ <=> 3-Dehydroshikimate + NADPH + H+ (R02413, EC 1.1.1.25). Catalysed by shikimate dehydrogenase: ELI_12990.
5) Shikimate => Shikimate 3-phosphate. ATP + Shikimate <=> ADP + Shikimate 3-phosphate (R02412, EC 2.7.1.71). Catalysed by shikimate kinase: ELI_04970.
6) Shikimate 3-phosphate <=> 5-O-(1-Carboxyvinyl)-3-phosphoshikimate. Phosphoenolpyruvate + Shikimate 3-phosphate <=> Orthophosphate + 5-O-(1-Carboxyvinyl)-3-phosphoshikimate (R03460, EC 2.5.1.19). Catalysed by 3-phosphoshikimate 1-carboxyvinyltransferase: ELI_07490.
7) 5-O-(1-Carboxyvinyl)-3-phosphoshikimate => Chorismate. 5-O-(1-Carboxyvinyl)-3-phosphoshikimate <=> Chorismate + Orthophosphate (R01714, EC 4.2.3.5). Catalysed by chorismate synthase: ELI_10445.

Reaction sequence 2:
1) Chorismate => Anthranilate. Chorismate + Ammonia <=> Anthranilate + Pyruvate + H2O (R00985, EC 4.1.3.27). Catalysed by anthranilate synthase component I: ELI_06485; anthranilate synthase component II: ELI_06505. Alternatively: Chorismate + L-Glutamine <=> Anthranilate + Pyruvate + L-Glutamate (R00986, EC 4.1.3.27). Catalysed by anthranilate synthase component I: ELI_06485; anthranilate synthase component II: ELI_06505.
2) Anthranilate <=> N-(5-Phospho-D-ribosyl)anthranilate. N-(5-Phospho-D-ribosyl)anthranilate + Diphosphate <=> Anthranilate + 5-Phospho-alpha-D-ribose 1-diphosphate (R01073, EC 2.4.2.18). Catalysed by anthranilate phosphoribosyltransferase: ELI_06510.
3) N-(5-Phospho-D-ribosyl)anthranilate <=> 1-(2-Carboxyphenylamino)-1-deoxy-D-ribulose 5-phosphate (R03509, EC 5.3.1.24). Catalysed by phosphoribosylanthranilate isomerase: ELI_07585.
4) 1-(2-Carboxyphenylamino)-1-deoxy-D-ribulose 5-phosphate <=> Indoleglycerol phosphate. 1-(2-Carboxyphenylamino)-1-deoxy-D-ribulose 5-phosphate <=> Indoleglycerol phosphate + CO2 + H2O (R03508, EC 4.1.1.48). Catalysed by indole-3-glycerol phosphate synthase: ELI_06515.
5) Indoleglycerol phosphate <=> L-Tryptophan. L-Serine + Indoleglycerol phosphate <=> L-Tryptophan + D-Glyceraldehyde 3-phosphate + H2O (R02722, EC 4.2.1.20). Catalysed by tryptophan synthase alpha chain: ELI_07595; tryptophan synthase beta chain: ELI_07590.

Reaction sequence 3:
1) Chorismate <=> Prephenate (R01715, EC 5.4.99.5). Catalysed by chorismate mutase: ELI_03660.
2) Prephenate => Phenylpyruvate. Prephenate <=> Phenylpyruvate + H2O + CO2 (R01373, EC 4.2.1.51). Catalysed by prephenate dehydratase: ELI_10290.
3) Phenylpyruvate <=> L-Phenylalanine. L-Phenylalanine + 2-Oxoglutarate <=> Phenylpyruvate + L-Glutamate (R00694, EC 2.6.1.57, 2.6.1.9). Catalysed by histidinol-phosphate aminotransferase: ELI_11415; aromatic-amino-acid transaminase: ELI_00130.

Reaction sequence 4:
1) Chorismate <=> Prephenate. Reaction R01715 (ELI_03660), as in step 1 of reaction sequence 3.
2) Prephenate => L-Arogenate. Oxaloacetate + L-Arogenate <=> L-Aspartate + Prephenate (R01731, EC 2.6.1.57). Catalysed by aromatic-amino-acid transaminase: ELI_00130.
3) L-Arogenate => L-Tyrosine. L-Arogenate + NAD+ <=> L-Tyrosine + CO2 + NADH + H+ (R00732, EC 1.3.1.43). Catalysed by cyclohexadieny/prephenate dehydrogenase: ELI_11420.

Reaction sequence 5:
1) Chorismate <=> Prephenate. Reaction R01715 (ELI_03660), as in step 1 of reaction sequence 3.
2) Prephenate <=> 3-(4-Hydroxyphenyl)pyruvate. Prephenate + NAD+ <=> 3-(4-Hydroxyphenyl)pyruvate + CO2 + NADH + H+ (R01728, EC 1.3.1.12). Catalysed by cyclohexadieny/prephenate dehydrogenase: ELI_11420.
3) 3-(4-Hydroxyphenyl)pyruvate <=> L-Tyrosine. L-Tyrosine + 2-Oxoglutarate <=> 3-(4-Hydroxyphenyl)pyruvate + L-Glutamate (R00734, EC 2.6.1.57, 2.6.1.9). Catalysed by histidinol-phosphate aminotransferase: ELI_11415; aromatic-amino-acid transaminase: ELI_00130.

Further reactions:
  L-Arogenate => L-Phenylalanine. L-Arogenate <=> L-Phenylalanine + H2O + CO2 (R00691, EC 4.2.1.51). Catalysed by prephenate dehydratase: ELI_10290.
  Indoleglycerol phosphate <=> Indole. Indoleglycerol phosphate <=> Indole + D-Glyceraldehyde 3-phosphate (R02340, EC 4.2.1.20). Catalysed by tryptophan synthase alpha chain: ELI_07595; tryptophan synthase beta chain: ELI_07590.
  Indole => L-Tryptophan. L-Serine + Indole <=> L-Tryptophan + H2O (R00674, EC 4.2.1.20). Catalysed by tryptophan synthase alpha chain: ELI_07595; tryptophan synthase beta chain: ELI_07590.
  L-Phenylalanine => L-Tyrosine. Tetrahydrobiopterin + L-Phenylalanine + Oxygen <=> Dihydrobiopterin + L-Tyrosine + H2O (R01795, EC 1.14.16.1). Catalysed by phenylalanine-4-hydroxylase: ELI_12050.

This pathway is Phenylalanine, tyrosine and tryptophan biosynthesis - Erythrobacter litoralis HTCC2594.
KEGG pathway eli00400
Class: Metabolism > Amino acid metabolism

Modules complete in this genome:
  Shikimate pathway, phosphoenolpyruvate + erythrose-4P => chorismate (M00022)
  Tryptophan biosynthesis, chorismate => tryptophan (M00023)
  Phenylalanine biosynthesis, chorismate => phenylpyruvate => phenylalanine (M00024)
  Tyrosine biosynthesis, chorismate => arogenate => tyrosine (M00040)
